Nitrogen metabolism in an organism or community that the file does not name
Subsystem of SRR9275203.asm1 (Gibbons-Lab/2021_microbiome_course_data), a genome-scale metabolic model of an organism or community that the file does not name. It holds 6 reactions and 5 genes.
The model file names no subsystems; reactions are grouped by the subsystem or pathway that their identifiers have in BiGG, VMH, KEGG or MetaCyc, so a group may be only a fragment of its pathway.

1. Allantoinase, EC 3.5.2.5
   Allantoin + H2O -> Allantoate + H+  (cytosol)
   Genes: k141_17_11 or k141_48_56

2. Carboxylic acid dissociation
   CO2 + H2O <-> Carbonic acid  (cytosol)
   Genes: k141_74_31

3. Nitrite Reductase (Ubiquinole-8, periplasm)
   2 H+ [periplasm] + Nitrite [periplasm] + 3 Ubiquinol-8 [cytosol] -> 2 H2O [periplasm] + Ammonium [periplasm] + 3 Ubiquinone-8 [cytosol]

4. Ureidoglycolate hydrolase, EC 3.5.1.116, 3.5.3.19
   H2O + 2 H+ + (-)-Ureidoglycolate -> CO2 + Glyoxylate + 2 Ammonium  (cytosol)

5. Glutamate dehydrogenase (NAD), EC 1.4.1.2, 1.4.1.3, 1.4.1.4
   L-Glutamate + H2O + NAD+ <-> 2-Oxoglutarate + 2 H+ + NADH + Ammonia  (cytosol)
   Genes: k141_74_27

6. L-glutamate ferredoxin oxidoreductase, EC 1.4.7.1
   2-Oxoglutarate + 2 Reduced ferredoxin + L-Glutamine + 2 H+ -> 2 Oxidized ferredoxin + 2 L-Glutamate  (cytosol)
   Genes: k141_48_69

Genes: k141_17_11, k141_48_56, k141_74_27, k141_48_69, k141_74_31